Pathway: D-Amino acid metabolism - Achromobacter sp. AONIH1
KEGG pathway achr00470
Organism: Achromobacter sp. AONIH1 (Prokaryotes > Bacteria > Betaproteobacteria > Achromobacter)
Derived from the reference map by orthology, which does not show that the pathway is active here.
Class: Metabolism > Metabolism of other amino acids

Reactions:
D-Arginine => 5-Guanidino-2-oxopentanoate. D-Arginine + Acceptor + H2O <=> 5-Guanidino-2-oxopentanoate + Ammonia + Reduced acceptor (R11018, EC 1.4.99.6). Catalysed by D-arginine dehydrogenase: C2U31_06255.
D-Ornithine <=> 5-Amino-2-oxopentanoic acid. D-Ornithine + 2-Oxo acid <=> 5-Amino-2-oxopentanoic acid + D-Amino acid (R02459, EC 2.6.1.21). Catalysed by D-alanine transaminase: C2U31_03875.
D-Arginine <=> 5-Guanidino-2-oxopentanoate. D-Arginine + 2-Oxo acid <=> 5-Guanidino-2-oxopentanoate + D-Amino acid (R02924, EC 2.6.1.21). Catalysed by D-alanine transaminase: C2U31_03875.
L-Alanine <=> D-Alanine (R00401, EC 5.1.1.1). Catalysed by alanine racemase: alr (C2U31_24595).
D-Alanine <=> Pyruvate. D-Alanine + 2-Oxoglutarate <=> Pyruvate + D-Glutamate (R01148, EC 2.6.1.21). Catalysed by D-alanine transaminase: C2U31_03875.
D-Alanine => D-Alanyl-D-alanine. ATP + 2 D-Alanine <=> ADP + Orthophosphate + D-Alanyl-D-alanine (R01150, EC 6.3.2.4). Catalysed by D-alanine-D-alanine ligase: C2U31_16635, C2U31_08775.
D-Alanine <=> Pyruvate. D-Amino acid + Pyruvate <=> 2-Oxo acid + D-Alanine (R01344, EC 2.6.1.21). Catalysed by D-alanine transaminase: C2U31_03875.
D-Alanine => O-D-Alanyl-poly(ribitol phosphate). ATP + D-Alanine + Poly(ribitol phosphate) <=> AMP + Diphosphate + O-D-Alanyl-poly(ribitol phosphate) (R02718, EC 6.1.1.13). Catalysed by D-alanine--poly(phosphoribitol) ligase subunit 1: C2U31_07960, C2U31_13740; D-alanine--poly(phosphoribitol) ligase subunit 2: C2U31_07940, C2U31_13745.
L-Aspartate <=> D-Aspartate (R00491, EC 5.1.1.13). Catalysed by aspartate racemase: C2U31_20630.
D-Glutamate => UDP-N-acetylmuramoyl-L-alanyl-D-glutamate. ATP + UDP-N-acetylmuramoyl-L-alanine + D-Glutamate <=> ADP + Orthophosphate + UDP-N-acetylmuramoyl-L-alanyl-D-glutamate (R02783, EC 6.3.2.9). Catalysed by UDP-N-acetylmuramoylalanine--D-glutamate ligase: C2U31_08755.
L-Glutamate <=> D-Glutamate (R00260, EC 5.1.1.3). Catalysed by glutamate racemase: murI (C2U31_28810).
D-Serine <=> Pyruvate. D-Serine <=> Pyruvate + Ammonia (R00221, EC 4.3.1.18). Catalysed by D-serine dehydratase: C2U31_27465, C2U31_11445, C2U31_11995.
D-Phenylalanine => Phenylpyruvate. D-Phenylalanine + H2O + Quinone <=> Phenylpyruvate + Ammonia + Hydroquinone (R01374, EC 1.4.5.1). Catalysed by D-amino-acid dehydrogenase: C2U31_16500, C2U31_25455, C2U31_17170, C2U31_21395, C2U31_08845, C2U31_27410.
D-Phenylalanine <=> Phenylpyruvate. D-Phenylalanine + 2-Oxoglutarate <=> Phenylpyruvate + D-Glutamate (R01582, EC 2.6.1.21). Catalysed by D-alanine transaminase: C2U31_03875.
L-Proline <=> D-Proline (R01255, EC 5.1.1.4). Catalysed by proline racemase: C2U31_28050.
D-Threonine <=> Acetaldehyde + Glycine. D-Threonine <=> Glycine + Acetaldehyde (R08195, EC 4.1.2.42). Catalysed by D-threonine aldolase: C2U31_05340.
LL-2,6-Diaminoheptanedioate <=> meso-2,6-Diaminoheptanedioate (R02735, EC 5.1.1.7). Catalysed by diaminopimelate epimerase: C2U31_03615.
meso-2,6-Diaminoheptanedioate => L-Lysine. meso-2,6-Diaminoheptanedioate <=> L-Lysine + CO2 (R00451, EC 4.1.1.20). Catalysed by diaminopimelate decarboxylase: C2U31_24460.
D-Lysine => 6-Amino-2-oxohexanoate. D-Lysine + 2-Oxo acid <=> 6-Amino-2-oxohexanoate + D-Amino acid (R02851, EC 2.6.1.21). Catalysed by D-alanine transaminase: C2U31_03875.
